A KEGG organism pathway
Organism: Bradyrhizobium sp. C-145 (Prokaryotes > Bacteria > Alphaproteobacteria > Bradyrhizobium)
Genes are placed on KEGG's reference pathway by orthology. The organism may not use every step.

[Reactions]
- L-Methionine => S-Adenosyl-L-methionine. Orthophosphate + Diphosphate + S-Adenosyl-L-methionine <=> ATP + L-Methionine + H2O (R00177, EC 2.5.1.6). Catalysed by S-adenosylmethionine synthetase: metK (LRP30_27385).
- cis-beta-D-Glucosyl-2-hydroxycinnamate => cis-2-Hydroxycinnamate. cis-beta-D-Glucosyl-2-hydroxycinnamate + H2O <=> cis-2-Hydroxycinnamate + D-Glucose (R04998, EC 3.2.1.21). Catalysed by beta-glucosidase: LRP30_28485.
- 3-Dehydroshikimate => 3,5-Dehydroshikimate. 3-Dehydroshikimate + NADP+ <=> 3,5-Dehydroshikimate + NADPH + H+ (R12885, EC 1.1.1.25). Catalysed by shikimate dehydrogenase: aroE (LRP30_29865), LRP30_05685.

The pathway described above: Biosynthesis of various plant secondary metabolites - Bradyrhizobium sp. C-145
KEGG pathway braz00999
Class: Metabolism > Biosynthesis of other secondary metabolites
